Generic genome-scale metabolic model of Homo sapiens (QuantitativeBiology/ai-hackathon-humangem): Protein modification
Organism: Homo sapiens
8 reactions and 8 genes.

1. protein-omega-N-(ADP-D-ribosyl)-L-arginine ADP-ribosylhydrolase (MAR07624), EC 3.2.2.19
   [protein]-omega-N-(ADP-D-ribosyl)-L-arginine + H2O → [protein]-L-arginine + ADP-ribose  (cytosol)
   Genes: ADPRH
   Rhea 14885; KEGG R07626; MetaNetX MNXR150013

2. Protein arginine iminohydrolase (MAR07622), EC 3.5.3.15
   [protein]-L-arginine + H2O → [protein]-L-citrulline + NH4+  (cytosol)
   Genes: PADI2 or PADI3 or PADI1 or PADI4 or PADI6
   Rhea 18089; KEGG R02621; MetaNetX MNXR147726

3. [protein]-L-citrulline hydrolysis (MAR09735)
   [protein]-L-citrulline + H2O → [protein] + citrulline  (cytosol)

4. [protein] to [protein]-L-asparagine conversion (MAR07282)
   [protein] + asparagine → [protein]-L-asparagine + H2O  (cytosol)

5. [protein] to [protein]-L-tyrosine conversion (MAR07616)
   [protein] + tyrosine → [protein]-L-tyrosine + H2O  (cytosol)

6. 3'-Phosphoadenylylsulfate:protein-tyrosine O-sulfotransferase (MAR07619), EC 2.8.2.20
   [protein]-L-tyrosine + PAPS ⇌ [protein]-tyrosine-O-sulfate + H+ + PAP  (cytosol)
   Genes: TPST2 or TPST1
   Rhea 16801; KEGG R02586; MetaNetX MNXR107597

7. [protein] to [protein]-L-arginine conversion (MAR07621)
   [protein] + arginine → [protein]-L-arginine + H2O  (cytosol)

8. Nomega-(ADP-D-ribosyl)-L-arginine ADP-ribosylhydrolase (MAR07626), EC 3.2.2.19
   H2O + N(omega)-(ADP-D-ribosyl)-L-arginine → ADP-ribose + arginine  (cytosol)
   Genes: ADPRH
   Rhea 20784; KEGG R01886; MetaNetX MNXR147459